Biosynthesis of unsaturated fatty acids in Salmonella enterica subsp. arizonae serovar 62:z4,z23:- str. RSK2980
Subsystem of Path2Models BMID000000141069, a genome-scale metabolic model of Salmonella enterica subsp. arizonae serovar 62:z4,z23:- str. RSK2980. It holds 10 reactions and 13 genes.
The model assigns no subsystems; reactions are grouped by the KEGG pathway of their KEGG reaction, so a group may be only a fragment of its pathway. Arrows are two-way because the pipeline did not curate directions.

reaction | equation | compartment | EC | gene rule | PMID
R07765 | H(+) + NADH(2-) + (2E)-Octadecenoyl-[acp] ⇌ Octadecanoyl-[acyl-carrier protein] + NAD(+) | intracellular | 1.3.1.93 | SARI_01263 | -
R07764 | H2O + (2E)-Octadecenoyl-[acp] ⇌ 3-Hydroxyoctadecanoyl-[acp] | intracellular | 4.2.1.134 | SARI_02775 | -
R07763 | H(+) + 3-Oxostearoyl-[acp] + NADPH ⇌ 3-Hydroxyoctadecanoyl-[acp] + NADP(+) | intracellular | 1.1.1.100 | SARI_01803 | -
R07759 | H(+) + 3-oxooctadecanoyl-CoA(4-) + NADPH ⇌ 3-hydroxyoctadecanoyl-CoA(4-) + NADP(+) | intracellular | 1.1.1.-, 1.1.1.211, 1.1.1.330 | SARI_01803 | -
R07762 | CO(2) + 3-Oxostearoyl-[acp] + holo-[acyl-carrier protein] ⇌ carboxyacetyl-[acyl-carrier protein] + palmitoyl-[acyl-carrier protein] | intracellular | 2.3.1.179, 2.3.1.199, 2.3.1.41 | SARI_01801 or SARI_00522 | -
R07951 | H2O + (2E,6Z,9Z,12Z,15Z,18Z)-Tetracosahexa-2,6,9,12,15,18-enoyl-CoA ⇌ (6Z,9Z,12Z,15Z,18Z)-3-Hydroxytetracosapenta-6,9,12,15,18-enoyl-CoA | intracellular | 4.2.1.- | SARI_00511 or SARI_03676 | -
Palmitoyl-CoA hydrolase | H2O + palmitoyl-CoA ⇌ H(+) + palmitate + CoA | intracellular | 3.1.2.2, 3.1.2.22 | SARI_01218 or SARI_02469 or SARI_02427 or MetaCyc_GH9O_671_MONOMER or MetaCyc_GH9O_1506_MONOMER or MetaCyc_GH9O_2778_MONOMER | -
Stearoyl-CoA hydrolase | H2O + stearoyl-CoA(4-) ⇌ H(+) + CoA + stearate | intracellular | 3.1.2.2, 3.1.2.20 | SARI_02469 or SARI_02427 | -
Oleoyl-CoA hydrolase | H2O + oleoyl-CoA(4-) ⇌ H(+) + CoA + oleate | intracellular | 3.1.2.-, 3.1.2.2, 3.1.2.20 | SARI_02469 or SARI_02427 | -
R07935 | H2O + (2E,6Z,9Z,12Z,15Z,18Z,21Z)-Tetracosahepta-2,6,9,12,15,18,21-enoyl- CoA ⇌ (6Z,9Z,12Z,15Z,18Z,21Z)-3-Hydroxytetracosahexa-6,9,12,15,18,21- enoyl-CoA | intracellular | 4.2.1.-, 4.2.1.74 | SARI_00511 or SARI_03676 | -